De Novo Triacylglycerol Biosynthesis TG(14:0/18:4(6Z,9Z,12Z,15Z)/15:0) (PW169289)

Organism: Rattus norvegicus
Category: Metabolic
Propagated by homology from PW017664

Summary:
A triglyceride (TG, triacylglycerol, TAG, or triacylglyceride) is an ester derived from glycerol and three fatty acids. Triglycerides are the main constituents of body fat in humans and other animals, as well as vegetable fat. They are also present in the blood to enable the bidirectional transference of adipose fat and blood glucose from the liver, and are a major component of human skin oils. (Wikipedia) De novo biosynthesis of triglycerides is also known as the phosphatidic acid pathway, and it is mainly associated with the liver and adipose tissue. All membrane-localized enzymes are coloured dark green in the image. First, dihydroxyacetone phosphate (or glycerone phosphate) from glycolysis is used by the cytosolic enzyme glycerol-3-phosphate dehydrogenase [NAD(+)] to synthesize sn-glycerol 3-phosphate. Second, the mitochondrial outer membrane enzyme glycerol-3-phosphate acyltransferase esterifies an acyl-group to the sn-1 position of sn-glycerol 3-phosphate to form 1-acyl-sn-glycerol 3-phosphate (lysophosphatidic acid or LPA). The next three steps are localized to the endoplasmic reticulum membrane. The enzyme 1-acyl-sn-glycerol-3-phosphate acyltransferase converts LPA into phosphatidic acid (1,2-diacyl-sn-glycerol 3-phosphate) by esterifying an acyl-group to the sn-2 position of the glycerol backbone. Next, magnesium-dependent phosphatidate phosphatase catalyzes the conversion of phosphatidic acid into diacylglycerol. Last, the enzyme diacylglycerol O-acyltransferase synthesizes triacylglycerol from diacylglycerol and a fatty acyl-CoA.

Proteins:
Glycerol-3-phosphate dehydrogenase [NAD(+)], cytoplasmic (Gpd1, Q5I0F4)

Metabolites:
Coenzyme A; DG(14:0/18:4(6Z,9Z,12Z,15Z)/0:0); Dihydroxyacetone phosphate; Glycerol 3-phosphate; Hydrogen Ion; LysoPA(14:0/0:0); NAD; NADH; PA(14:0/18:4(6Z,9Z,12Z,15Z)); Pentadecanoyl-CoA; Phosphate; Stearidonoyl-CoA; Tetradecanoyl-CoA ; TG(14:0/18:4(6Z,9Z,12Z,15Z)/15:0); Water

Reactions among these elements:
1. Dihydroxyacetone phosphate + NADH => Glycerol 3-phosphate + NAD; enzyme: Glycerol-3-phosphate dehydrogenase [NAD(+)], cytoplasmic
2. Tetradecanoyl-CoA  + Glycerol 3-phosphate => Coenzyme A + LysoPA(14:0/0:0); enzyme: Glycerol-3-phosphate acyltransferase (Gpat2), glycerol-3-phosphate acyltransferase
3. LysoPA(14:0/0:0) + Stearidonoyl-CoA => Coenzyme A + PA(14:0/18:4(6Z,9Z,12Z,15Z)); enzyme: 1-Acyl-sn-glycerol-3-phosphate acyltransferase
4. PA(14:0/18:4(6Z,9Z,12Z,15Z)) + Water => DG(14:0/18:4(6Z,9Z,12Z,15Z)/0:0) + Phosphate; enzyme: Phosphatidate phosphatase
5. DG(14:0/18:4(6Z,9Z,12Z,15Z)/0:0) + Pentadecanoyl-CoA => TG(14:0/18:4(6Z,9Z,12Z,15Z)/15:0) + Coenzyme A; enzyme: Diacylglycerol O-acyltransferase